Carbon fixation in photosynthetic organisms in Paenibacillus sp. IHB B 3084
Subsystem of 867076.0 (lanl/friendlyNets), a genome-scale metabolic model of Paenibacillus sp. IHB B 3084. It holds 3 reactions and 5 genes.
The model file names no subsystems; reactions are grouped by the subsystem or pathway that their identifiers have in BiGG, VMH, KEGG or MetaCyc, so a group may be only a fragment of its pathway.

1. Sedoheptulose 1,7-bisphosphate D-glyceraldehyde-3-phosphate-lyase (rxn01334_c0), EC 4.1.2.-, 4.1.2.13
   Sedoheptulose 1,7-bisphosphate ⇌ D-Erythrose4-phosphate + Glycerone-phosphate  (cytosol)
   Genes: WP_134914403.1 or WP_044646876.1

2. D-Fructose 6-phosphate:D-glyceraldehyde-3-phosphate glycolaldehyde transferase (rxn00785_c0), EC 2.2.1.1
   D-fructose-6-phosphate + Glyceraldehyde3-phosphate ⇌ D-Xylulose5-phosphate + D-Erythrose4-phosphate  (cytosol)
   Genes: WP_076264801.1 or WP_134910377.1 or WP_134910677.1

3. D-fructose-6-phosphate D-erythrose-4-phosphate-lyase (adding phosphate, acetyl-phosphate-forming) (rxn15060_c0), EC 4.1.2.22
   Phosphate + 6-O-phosphonato-beta-D-fructofuranose → H2O + Acetylphosphate + D-Erythrose4-phosphate  (cytosol)